One subsystem of Path2Models BMID000000140794, a genome-scale metabolic model of Thermotoga naphthophila (strain ATCC BAA-489 / DSM 13996 / JCM 10882 / RKU-10): 72 reactions and 62 genes.
The model assigns no subsystems; reactions are grouped by the KEGG pathway of their KEGG reaction, so a group may be only a fragment of its pathway. Arrows are two-way because the pipeline did not curate directions.

1. ATP:UMP phosphotransferase, EC 2.7.4.14, 2.7.4.22, 2.7.4.25, 2.7.4.4
   UDP + ADP ⇌ ATP + UMP(2-)  (intracellular)
   Genes: Tnap_1203 or Tnap_1369 or MetaCyc_GC5O_1239_MONOMER or MetaCyc_GC5O_1410_MONOMER
   KEGG R00158

2. UMP:diphosphate phospho-alpha-D-ribosyltransferase, EC 2.4.2.9
   uracil + 5-phosphoribosyl diphosphate ⇌ diphosphate(3-) + UMP(2-)  (intracellular)
   Genes: Tnap_0519 or MetaCyc_GC5O_533_MONOMER
   KEGG R00966

3. Orotidine-5'-phosphate:diphosphate phospho-alpha-D-ribosyl-transferase, EC 2.4.2.10
   orotate + 5-phosphoribosyl diphosphate ⇌ diphosphate(3-) + orotidine 5'-phosphate(3-)  (intracellular)
   Genes: Tnap_0967 or MetaCyc_GC5O_998_MONOMER
   KEGG R01870

4. orotidine-5'-phosphate carboxy-lyase (UMP-forming), EC 4.1.1.23
   H(+) + orotidine 5'-phosphate(3-) ⇌ CO(2) + UMP(2-)  (intracellular)
   Genes: Tnap_0968 or MetaCyc_GC5O_999_MONOMER
   KEGG R00965

5. ATP:uridine 5'-phosphotransferase, EC 2.7.1.48
   H(+) + ADP + UMP(2-) ⇌ uridine + ATP  (intracellular)
   Genes: Tnap_0549 or MetaCyc_GC5O_564_MONOMER
   KEGG R00964

6. UTP:uridine 5'-phosphotransferase, EC 2.7.1.48
   2 H(+) + UDP + UMP(2-) ⇌ UTP (3-) + uridine  (intracellular)
   Genes: Tnap_0549
   KEGG R00967

7. GTP:uridine 5'-phosphotransferase, EC 2.7.1.48
   H(+) + uridine + GTP ⇌ H(+) + GDP(2-) + UMP(2-)  (intracellular)
   Genes: Tnap_0549 or MetaCyc_GC5O_564_MONOMER
   KEGG R00968

8. GTP:cytidine 5'-phosphotransferase, EC 2.7.1.-, 2.7.1.48
   H(+) + cytidine + GTP ⇌ H(+) + GDP(2-) + CMP  (intracellular)
   Genes: Tnap_0549
   KEGG R00517

9. ITP:uridine 5'-phosphotransferase, EC 2.7.1.48
   2 H(+) + UMP(2-) + IDP ⇌ uridine + ITP(3-)  (intracellular)
   Genes: Tnap_0549
   KEGG R00970

10. ITP:cytidine 5'-phosphotransferase, EC 2.7.1.48
   2 H(+) + CMP + IDP ⇌ cytidine + ITP(3-)  (intracellular)
   Genes: Tnap_0549
   KEGG R00962

11. ATP:cytidine 5'-phosphotransferase, EC 2.7.1.-, 2.7.1.48, 2.7.1.76
   H(+) + CMP + ADP ⇌ ATP + cytidine  (intracellular)
   Genes: Tnap_0549
   KEGG R00513

12. UTP:cytidine 5'-phosphotransferase, EC 2.7.1.48
   2 H(+) + UDP + CMP ⇌ UTP (3-) + cytidine  (intracellular)
   Genes: Tnap_0549
   KEGG R00516

13. dATP:cytidine 5'-phosphotransferase, EC 2.7.1.48
   H(+) + CMP + dADP ⇌ dATP + cytidine  (intracellular)
   Genes: Tnap_0549
   KEGG R01548

14. dGTP:cytidine 5'-phosphotransferase, EC 2.7.1.48
   2 H(+) + CMP + dGDP ⇌ cytidine + dGTP(3-)  (intracellular)
   Genes: Tnap_0549
   KEGG R02091

15. dTTP:cytidine 5'-phosphotransferase, EC 2.7.1.48
   2 H(+) + dTDP + CMP ⇌ cytidine + dTTP(3-)  (intracellular)
   Genes: Tnap_0549
   KEGG R02096

16. dCTP:cytidine 5'-phosphotransferase, EC 2.7.1.48
   2 H(+) + CMP + dCDP ⇌ cytidine + dCTP(3-)  (intracellular)
   Genes: Tnap_0549
   KEGG R02371

17. dUTP:cytidine 5'-phosphotransferase, EC 2.7.1.48
   2 H(+) + CMP + dUDP ⇌ cytidine + dUTP(3-)  (intracellular)
   Genes: Tnap_0549
   KEGG R02372

18. Cytidine-5'-monophosphate phosphohydrolase, EC 3.1.3.1, 3.1.3.2, 3.1.3.5
   H2O + CMP ⇌ cytidine + phosphate  (intracellular)
   Genes: Tnap_0635 or Tnap_1144
   KEGG R00511

19. Cytidine aminohydrolase, EC 3.5.4.5
   H(+) + H2O + cytidine ⇌ NH4(+) + uridine  (intracellular)
   Genes: Tnap_0081 or MetaCyc_GC5O_82_MONOMER
   KEGG R01878

20. UTP:ammonia ligase (ADP-forming), EC 6.3.4.2
   2 H(+) + CTP(3-) + ADP + phosphate ⇌ UTP (3-) + NH4(+) + ATP  (intracellular)
   Genes: Tnap_0126
   KEGG R00571

21. dCMP aminohydrolase, EC 3.5.4.12, 3.5.4.14
   H(+) + H2O + dCMP(2-) ⇌ NH4(+) + dUMP  (intracellular)
   Genes: Tnap_0196
   KEGG R01663

22. 5,10-methylenetetrahydrofolate,NADPH:dUMP C-methyltransferase, EC 2.1.1.148
   H(+) + (6R)-5,10-methylenetetrahydrofolate + dUMP + NADPH ⇌ dTMP + NADP(+) + (6S)-5,6,7,8-tetrahydrofolate  (intracellular)
   Genes: Tnap_0231 or MetaCyc_GC5O_234_MONOMER
   KEGG R06613

23. ATP:dTMP phosphotransferase, EC 2.7.4.12, 2.7.4.9
   dTDP + ADP ⇌ dTMP + ATP  (intracellular)
   Genes: Tnap_1666 or MetaCyc_GC5O_1717_MONOMER
   KEGG R02094

24. Thymidylate 5'-phosphohydrolase, EC 3.1.3.35, 3.1.3.5
   H2O + dTMP ⇌ thymidine + phosphate  (intracellular)
   Genes: Tnap_0635 or Tnap_1144
   KEGG R01569

25. ATP:thymidine 5'-phosphotransferase, EC 2.7.1.21
   H(+) + dTMP + ADP ⇌ ATP + thymidine  (intracellular)
   Genes: Tnap_0193 or MetaCyc_GC5O_196_MONOMER
   KEGG R01567

26. thymidine:phosphate deoxy-alpha-D-ribosyltransferase, EC 2.4.2.2, 2.4.2.4
   thymidine + phosphate ⇌ thymine + 2-deoxy-alpha-D-ribose 1-phosphate(2-)  (intracellular)
   Genes: MetaCyc_GC5O_1189_MONOMER
   KEGG R01570

27. deoxyuridine:orthophosphate 2-deoxy-D-ribosyltransferase, EC 2.4.2.1, 2.4.2.2, 2.4.2.23, 2.4.2.4
   2'-deoxyuridine + phosphate ⇌ uracil + 2-deoxy-alpha-D-ribose 1-phosphate(2-)  (intracellular)
   Genes: Tnap_1070 or Tnap_1211 or MetaCyc_GC5O_1189_MONOMER
   KEGG R02484

28. uracil hydro-lyase (adding D-ribose 5-phosphate;pseudouridine-5'-phosphate-forming), EC 3.2.-.-, 4.2.1.70
   H2O + pseudouridine 5'-phosphate(2-) ⇌ uracil + D-ribose 5-phosphate  (intracellular)
   Genes: Tnap_1346
   KEGG R01055

29. Uridine:phosphate alpha-D-ribosyltransferase, EC 2.4.2.2, 2.4.2.3
   uridine + phosphate ⇌ uracil + alpha-D-ribose 1-phosphate(2-)  (intracellular)
   Genes: MetaCyc_GC5O_1189_MONOMER
   KEGG R01876

30. Cytidine:orthophosphate alpha-D-ribosyltransferase, EC 2.4.2.2
   cytidine + phosphate ⇌ alpha-D-ribose 1-phosphate(2-) + cytosine  (intracellular)
   Genes: Tnap_1153
   KEGG R02296

31. Cytidine ribohydrolase, EC 3.2.2.1, 3.2.2.3, 3.2.2.8
   H2O + cytidine ⇌ beta-D-ribose + cytosine  (intracellular)
   Genes: Tnap_1153
   KEGG R02137

32. Cytosine aminohydrolase, EC 3.5.4.1
   H(+) + H2O + cytosine ⇌ NH4(+) + uracil  (intracellular)
   KEGG R00974

33. Deoxycytidine aminohydrolase, EC 3.5.4.14, 3.5.4.5
   H(+) + H2O + 2'-deoxycytidine ⇌ NH4(+) + 2'-deoxyuridine  (intracellular)
   Genes: Tnap_0081
   KEGG R02485

34. ATP:deoxyuridine 5'-phosphotransferase, EC 2.7.1.21, 2.7.1.76
   H(+) + dUMP + ADP ⇌ ATP + 2'-deoxyuridine  (intracellular)
   Genes: Tnap_0193 or MetaCyc_GC5O_196_MONOMER
   KEGG R02099

35. dCTP aminohydrolase, EC 3.5.4.13, 3.5.4.14
   H(+) + H2O + dCTP(3-) ⇌ NH4(+) + dUTP(3-)  (intracellular)
   KEGG R02325

36. dUTP:uridine 5'-phosphotransferase, EC 2.7.1.48
   2 H(+) + dUDP + UMP(2-) ⇌ uridine + dUTP(3-)  (intracellular)
   Genes: Tnap_0549
   KEGG R02332

37. 2'-Deoxyuridine 5'-triphosphate:oxydized-thioredoxin 2'-oxidoreductase, EC 1.17.4.2
   thioredoxin disulfide + H2O + dUTP(3-) ⇌ UTP (3-) + thioredoxin  (intracellular)
   Genes: Tnap_0176
   KEGG R02023

38. 2'-Deoxyuridine 5'-diphosphate:oxidized-thioredoxin 2'-oxidoreductase, EC 1.17.4.1
   thioredoxin + UDP ⇌ thioredoxin disulfide + H2O + dUDP  (intracellular)
   Genes: Tnap_0748
   KEGG R02018

39. ATP:dUMP phosphotransferase, EC 2.7.4.14, 2.7.4.22, 2.7.4.25, 2.7.4.4, 2.7.4.9, 2.7.4.-
   dUDP + ADP ⇌ dUMP + ATP  (intracellular)
   Genes: Tnap_1666
   KEGG R02098

40. dUTP nucleotidohydrolase, EC 3.6.1.19, 3.6.1.23
   H2O + dUTP(3-) ⇌ H(+) + diphosphate(3-) + dUMP  (intracellular)
   Genes: Tnap_0014 or Tnap_0154 or Tnap_0789
   KEGG R02100

41. 5,10-Methylenetetrahydrofolate:dUMP C-methyltransferase, EC 2.1.1.45
   (6R)-5,10-methylenetetrahydrofolate + dUMP ⇌ dTMP + dihydrofolate(2-)  (intracellular)
   KEGG R02101

42. UTP:RNA uridylyltransferase, EC 2.7.7.48, 2.7.7.52, 2.7.7.6
   diphosphate(3-) + A 3'-phosphopolynucleotide ⇌ UTP (3-) + A 3'-phosphopolynucleotide  (intracellular)
   Genes: Tnap_0240 or Tnap_0241 or Tnap_1118 or Tnap_1337
   KEGG R00443

43. polyribonucleotide:phosphate uridylyltransferase, EC 2.7.7.8
   UDP + A 3'-phosphopolynucleotide ⇌ A 3'-phosphopolynucleotide + phosphate  (intracellular)
   Genes: Tnap_1458
   KEGG R00438

44. CTP:RNA cytidylyltransferase (DNA-directed), EC 2.7.7.48, 2.7.7.6
   A 3'-phosphopolynucleotide + CTP(3-) ⇌ diphosphate(3-) + A 3'-phosphopolynucleotide  (intracellular)
   Genes: Tnap_0240 or Tnap_0241 or Tnap_1118 or Tnap_1337
   KEGG R00442

45. polyribonucleotide:phosphate cytidylyltransferase, EC 2.7.7.8
   CDP + A 3'-phosphopolynucleotide ⇌ A 3'-phosphopolynucleotide + phosphate  (intracellular)
   Genes: Tnap_1458
   KEGG R00440

46. Deoxycytidine triphosphate:DNA deoxynucleotidyltransferase (DNA-directed), EC 2.7.7.7
   diphosphate(3-) + DNA ⇌ dCTP(3-) + DNA  (intracellular)
   Genes: Tnap_0243 or Tnap_0278 or Tnap_0358 or Tnap_0482 or Tnap_0569 or Tnap_0812 or Tnap_0892 or Tnap_1187
   KEGG R00377

47. dCTP:uridine 5'-phosphotransferase, EC 2.7.1.48
   2 H(+) + dCDP + UMP(2-) ⇌ uridine + dCTP(3-)  (intracellular)
   Genes: Tnap_0549
   KEGG R02327

48. 2'-Deoxyuridine 5'-triphosphate:oxydized-thioredoxin 2'-oxidoreductase, EC 1.17.4.2
   thioredoxin + CTP(3-) ⇌ thioredoxin disulfide + H2O + dCTP(3-)  (intracellular)
   Genes: Tnap_0176
   KEGG R02022

49. ATP:dCDP phosphotransferase, EC 2.7.4.6
   H(+) + ATP + dCDP ⇌ dCTP(3-) + ADP  (intracellular)
   KEGG R02326

50. NADPH:oxidized-thioredoxin oxidoreductase, EC 1.6.4.5, 1.8.1.9
   H(+) + thioredoxin disulfide + NADPH ⇌ thioredoxin + NADP(+)  (intracellular)
   Genes: Tnap_0058 or MetaCyc_GC5O_58_MONOMER
   KEGG R02016

51. 2'-Deoxycytidine diphosphate:oxidized-thioredoxin 2'-oxidoreductase, EC 1.17.4.1
   thioredoxin + CDP ⇌ thioredoxin disulfide + H2O + dCDP  (intracellular)
   Genes: Tnap_0748 or MetaCyc_GC5O_764_MONOMER
   KEGG R02024

52. ATP:dCMP phosphotransferase, EC 2.7.4.14, 2.7.4.25, 2.7.4.-
   dCDP + ADP ⇌ dCMP(2-) + ATP  (intracellular)
   Genes: Tnap_1369 or MetaCyc_GC5O_1410_MONOMER
   KEGG R01665

53. 2'-Deoxycytidine 5'-monophosphate phosphohydrolase, EC 3.1.3.-, 3.1.3.5
   H2O + dCMP(2-) ⇌ 2'-deoxycytidine + phosphate  (intracellular)
   Genes: Tnap_0635 or Tnap_1144
   KEGG R01664

54. dCDP nucleotidohydrolase, EC 3.6.1.12, 3.6.1.15, 3.6.1.19, 3.6.1.6, 3.6.1.9
   H2O + dCDP ⇌ H(+) + dCMP(2-) + phosphate  (intracellular)
   Genes: Tnap_1369
   KEGG R01667

55. dATP:uridine 5'-phosphotransferase, EC 2.7.1.48
   H(+) + dADP + UMP(2-) ⇌ dATP + uridine  (intracellular)
   Genes: Tnap_0549
   KEGG R01549

56. dGTP:uridine 5'-phosphotransferase, EC 2.7.1.48
   2 H(+) + dGDP + UMP(2-) ⇌ uridine + dGTP(3-)  (intracellular)
   Genes: Tnap_0549
   KEGG R01880

57. dTTP:uridine 5'-phosphotransferase, EC 2.7.1.48
   2 H(+) + dTDP + UMP(2-) ⇌ uridine + dTTP(3-)  (intracellular)
   Genes: Tnap_0549
   KEGG R02097

58. deoxythymidine triphosphate:DNA deoxynucleotidyltransferase (DNA-directed), EC 2.7.7.7
   diphosphate(3-) + DNA ⇌ dTTP(3-) + DNA  (intracellular)
   Genes: Tnap_0243 or Tnap_0278 or Tnap_0358 or Tnap_0482 or Tnap_0569 or Tnap_0812 or Tnap_0892 or Tnap_1187
   KEGG R00378

59. ATP:dTDP phosphotransferase, EC 2.7.4.6
   H(+) + dTDP + ATP ⇌ dTTP(3-) + ADP  (intracellular)
   KEGG R02093

60. Uridine 5'-monophosphate phosphohydrolase, EC 3.1.3.1, 3.1.3.2, 3.1.3.25, 3.1.3.31, 3.1.3.5, 3.1.4.16
   H2O + UMP(2-) ⇌ uridine + phosphate  (intracellular)
   Genes: Tnap_0635 or Tnap_1144
   KEGG R00963

61. Uridine triphosphate pyrophosphohydrolase, EC 3.1.3.31, 3.1.4.1, 3.6.1.19, 3.6.1.23, 3.6.1.8, 3.6.1.9
   H(+) + diphosphate(3-) + UMP(2-) ⇌ UTP (3-) + H2O  (intracellular)
   Genes: Tnap_0014 or Tnap_0154 or Tnap_0789
   KEGG R00662

62. UTP:L-glutamine amido-ligase (ADP-forming), EC 6.3.4.2
   2 H(+) + CTP(3-) + ADP + L-glutamate + phosphate ⇌ UTP (3-) + H2O + ATP + L-glutamine zwitterion  (intracellular)
   Genes: Tnap_0126 or MetaCyc_GC5O_128_MONOMER
   KEGG R00573

63. hydrogen-carbonate:L-glutamine amido-ligase (ADP-forming, carbamate-phosphorylating), EC 6.3.5.5
   H2O + 2 ATP + L-glutamine zwitterion + bicarbonate ⇌ 2 H(+) + carbamoyl phosphate(2-) + 2 ADP + L-glutamate + phosphate  (intracellular)
   Genes: Tnap_0337 or Tnap_0338 or MetaCyc_GC5O_350_MONOMER or MetaCyc_GC5O_351_MONOMER
   KEGG R00575

64. carbamoyl-phosphate:L-aspartate carbamoyltransferase, EC 2.1.3.2
   H(+) + N-carbamoyl-L-aspartate(2-) + phosphate ⇌ carbamoyl phosphate(2-) + L-aspartate(1-)  (intracellular)
   Genes: Tnap_1164 or MetaCyc_GC5O_1200_MONOMER
   KEGG R01397

65. ATP:UDP phosphotransferase, EC 2.7.4.6
   H(+) + UDP + ATP ⇌ UTP (3-) + ADP  (intracellular)
   KEGG R00156

66. ATP:dUDP phosphotransferase, EC 2.7.4.6
   H(+) + ATP + dUDP ⇌ dUTP(3-) + ADP  (intracellular)
   KEGG R02331

67. (S)-dihydroorotate:fumarate oxidoreductase, EC 1.3.98.1
   orotate + succinate(2-) ⇌ (S)-dihydroorotate + fumarate(2-)  (intracellular)
   Genes: Tnap_0969 or MetaCyc_GC5O_1000_MONOMER
   KEGG R01867

68. (S)-dihydroorotate amidohydrolase, EC 3.5.2.3
   H2O + (S)-dihydroorotate ⇌ H(+) + N-carbamoyl-L-aspartate(2-)  (intracellular)
   Genes: Tnap_0971 or MetaCyc_GC5O_1002_MONOMER
   KEGG R01993

69. (S)-dihydroorotate:quinone oxidoreductase, EC 1.3.5.2
   orotate + a quinol ⇌ a quinone + (S)-dihydroorotate  (intracellular)
   Genes: Tnap_0969
   KEGG R01868

70. (S)-dihydroorotate:NAD+ oxidoreductase, EC 1.3.1.14, 1.3.3.2, 1.3.99.11
   H(+) + NADH(2-) + orotate ⇌ (S)-dihydroorotate + NAD(+)  (intracellular)
   Genes: Tnap_0969 or MetaCyc_GC5O_1000_MONOMER or MetaCyc_GC5O_1001_MONOMER
   KEGG R01869

71. ATP:CMP phosphotransferase, EC 2.7.4.14, 2.7.4.25, 2.7.4.3
   CDP + ADP ⇌ ATP + CMP  (intracellular)
   Genes: Tnap_1369 or MetaCyc_GC5O_1410_MONOMER
   KEGG R00512

72. ATP:CDP phosphotransferase, EC 2.7.4.3, 2.7.4.6
   H(+) + CDP + ATP ⇌ CTP(3-) + ADP  (intracellular)
   KEGG R00570

Genes: Tnap_0748, Tnap_1203, Tnap_1369, MetaCyc_GC5O_1239_MONOMER, MetaCyc_GC5O_1410_MONOMER, Tnap_0231, MetaCyc_GC5O_234_MONOMER, Tnap_0337, Tnap_0338, MetaCyc_GC5O_350_MONOMER, MetaCyc_GC5O_351_MONOMER, Tnap_1164, MetaCyc_GC5O_1200_MONOMER, Tnap_0971, MetaCyc_GC5O_1002_MONOMER, Tnap_0969, MetaCyc_GC5O_1000_MONOMER, Tnap_0967, MetaCyc_GC5O_998_MONOMER, Tnap_1458, Tnap_0240, Tnap_0241, Tnap_1118, Tnap_1337, Tnap_0126, MetaCyc_GC5O_128_MONOMER, Tnap_0519, MetaCyc_GC5O_533_MONOMER, Tnap_0549, MetaCyc_GC5O_564_MONOMER, Tnap_0635, Tnap_1144, Tnap_0081, MetaCyc_GC5O_82_MONOMER, Tnap_1153, Tnap_0058, MetaCyc_GC5O_58_MONOMER, Tnap_0176, MetaCyc_GC5O_764_MONOMER, Tnap_0243, Tnap_0278, Tnap_0358, Tnap_0482, Tnap_0569, Tnap_0812, Tnap_0892, Tnap_1187, Tnap_0196, Tnap_1666, Tnap_0193, MetaCyc_GC5O_196_MONOMER, Tnap_1070, Tnap_1211, MetaCyc_GC5O_1189_MONOMER, MetaCyc_GC5O_1717_MONOMER, Tnap_0968, MetaCyc_GC5O_999_MONOMER, Tnap_0014, Tnap_0154, Tnap_0789, Tnap_1346, MetaCyc_GC5O_1001_MONOMER

Subsystem: Pyrimidine metabolism